blankName (saracardoso/Metabolic_Models): Beta oxidation of unsaturated fatty acids (n-9) (mitochondrial)
Organism: Homo sapiens
21 reactions and 14 genes.

reaction | equation | compartment | EC | gene rule | PMID
MAR03218 | (13Z)-docosenoyl-CoA + FAD -> FADH2 + trans,cis-2,13-docosadienoyl-CoA | mitochondria | 1.3.8.7, 1.3.8.8, 1.3.8.9, 1.3.99.- | ACADVL or ACADL or ACADM or ACAD9 | -
MAR03219 | H2O + trans,cis-2,13-docosadienoyl-CoA -> 3(S)-hydroxy-13-cis-docosenoyl-CoA | mitochondria | 4.2.1.17 | HADHA and EHHADH and ECHS1 | -
MAR03220 | 3(S)-hydroxy-13-cis-docosenoyl-CoA + NAD+ -> 3-oxo-13cis-docosenoyl-CoA + H+ + NADH | mitochondria | 1.1.1.35, 1.1.1.211 | HSD17B10 and HADHA and HADH | -
MAR03221 | 3-oxo-13cis-docosenoyl-CoA + CoA -> (11Z)-eicosenoyl-CoA + acetyl-CoA | mitochondria | 2.3.1.16, 1.1.1.211 | HADHA and HADHB and ACAA2 | -
MAR03222 | (11Z)-eicosenoyl-CoA + FAD -> FADH2 + trans,cis-2,11-eicosadienoyl-CoA | mitochondria | 1.3.8.7, 1.3.8.8, 1.3.8.9, 1.3.99.- | ACADVL or ACADL or ACADM or ACAD9 | -
MAR03223 | H2O + trans,cis-2,11-eicosadienoyl-CoA -> 3(S)-hydroxy-11-cis-eicosenoyl-CoA | mitochondria | 4.2.1.17 | HADHA and EHHADH and ECHS1 | -
MAR03224 | 3(S)-hydroxy-11-cis-eicosenoyl-CoA + NAD+ -> 3-oxo-11-cis-eicosenoyl-CoA + H+ + NADH | mitochondria | 1.1.1.35, 1.1.1.211 | HSD17B10 and HADHA and HADH | -
MAR03225 | 3-oxo-11-cis-eicosenoyl-CoA + CoA -> acetyl-CoA + oleoyl-CoA | mitochondria | 2.3.1.16, 1.1.1.211 | HADHA and HADHB and ACAA2 | -
MAR03226 | FAD + oleoyl-CoA -> FADH2 + trans,cis-octadeca-2,9-dienoyl-CoA | mitochondria | 1.3.8.7, 1.3.8.8, 1.3.8.9, 1.3.99.- | ACADVL or ACADL or ACADM or ACAD9 | -
MAR03227 | H2O + trans,cis-octadeca-2,9-dienoyl-CoA -> (S)-3-hydroxyoleyleoyl-CoA | mitochondria | 4.2.1.17 | HADHA and EHHADH and ECHS1 | -
MAR03228 | (S)-3-hydroxyoleyleoyl-CoA + NAD+ -> 3-oxooleoyl-CoA + H+ + NADH | mitochondria | 1.1.1.35, 1.1.1.211 | HSD17B10 and HADHA and HADH | -
MAR03229 | 3-oxooleoyl-CoA + CoA -> 7-hexadecenoyl-CoA + acetyl-CoA | mitochondria | 2.3.1.16, 1.1.1.211 | HADHA and HADHB and ACAA2 | -
MAR03230 | 7-hexadecenoyl-CoA + FAD -> FADH2 + trans,cis-hexadeca-2,7-dienoyl-CoA | mitochondria | 1.3.8.7, 1.3.8.8, 1.3.8.9, 1.3.99.- | ACADVL or ACADL or ACADM or ACAD9 | 1047780, 8973539, 11135616
MAR03231 | H2O + trans,cis-hexadeca-2,7-dienoyl-CoA -> (S)-3-hydroxy-7-hexadecenoyl-CoA | mitochondria | 4.2.1.17 | HADHA and EHHADH and ECHS1 | 9920399, 10407780, 9568246, 7923814
MAR03232 | (S)-3-hydroxy-7-hexadecenoyl-CoA + NAD+ -> 3-oxo-7-hexadecenoyl-CoA + H+ + NADH | mitochondria | 1.1.1.35, 1.1.1.211 | HSD17B10 and HADHA and HADH | 7923814, 8319713, 11427448, 9920399
MAR03233 | 3-oxo-7-hexadecenoyl-CoA + CoA -> 5-tetradecenoyl-CoA + acetyl-CoA | mitochondria | 2.3.1.16, 1.1.1.211 | HADHA and HADHB and ACAA2 | 7923814, 9920399, 9568246
MAR03234 | 5-tetradecenoyl-CoA + FAD -> FADH2 + trans,cis-myristo-2,5-dienoyl-CoA | mitochondria | 1.3.8.7, 1.3.8.8, 1.3.8.9, 1.3.99.- | ACADVL or ACADL or ACADM or ACAD9 | 1047780, 8973539, 11135616
MAR03235 | H2O + trans,cis-myristo-2,5-dienoyl-CoA -> cis-(3S)-hydroxytetradec-5-enoyl-CoA | mitochondria | 4.2.1.17 | HADHA and EHHADH and ECHS1 | 9568246, 7923814, 9920399, 10407780
MAR03236 | cis-(3S)-hydroxytetradec-5-enoyl-CoA + NAD+ -> 3-oxomyrist-5-enoyl-CoA + H+ + NADH | mitochondria | 1.1.1.35, 1.1.1.211 | HSD17B10 and HADHA and HADH | 8319713, 11427448, 9920399, 7923814
MAR03237 | 3-oxomyrist-5-enoyl-CoA + CoA -> (3Z)-dodecenoyl-CoA + acetyl-CoA | mitochondria | 2.3.1.16, 1.1.1.211 | HADHA and HADHB and ACAA2 | 9920399, 9568246, 7923814
MAR03239 | (2E)-dodecenoyl-CoA <-> (3Z)-dodecenoyl-CoA | mitochondria | 5.3.3.8, 5.3.3.- | ECH1 or ECI1 or ECI2 | 8486162